One subsystem of glu_ana (SBRG/MetPath), a genome-scale metabolic model of Escherichia coli str. K-12 substr. MG1655: 134 reactions and 53 genes.

- Acetoacetyl-ACP + H+ + NADPH <-> (3R)-3-Hydroxyacyl-[acyl-carrier protein] + NADP+ in the cytosol. 3-oxoacyl-[acyl-carrier-protein] reductase (n-C4:0) (EC 1.1.1.100), encoded by fabG.
- (3R)-3-Hydroxyacyl-[acyl-carrier protein] -> But-2-enoyl-[acyl-carrier protein] + H2O in the cytosol. 3-hydroxyacyl-[acyl-carrier-protein] dehydratase (n-C4:0) (EC 4.2.1.58), encoded by fabA or fabZ.
- But-2-enoyl-[acyl-carrier protein] + H+ + NADH -> Butyryl-ACP (n-C4:0ACP) + NAD+ in the cytosol. Enoyl-[acyl-carrier-protein] reductase (NADH) (n-C4:0) (EC 2.3.1.-), encoded by fabI.
- Butyryl-ACP (n-C4:0ACP) + H+ + Malonyl-[acyl-carrier protein] -> 3-Oxohexanoyl-[acyl-carrier protein] + Acyl carrier protein + CO2 in the cytosol. 3-oxoacyl-[acyl-carrier-protein] synthase (n-C6:0) (EC 2.3.1.86), encoded by fabF or fabB.
- 3-Oxohexanoyl-[acyl-carrier protein] + H+ + NADPH <-> (R)-3-Hydroxyhexanoyl-[acyl-carrier protein] + NADP+ in the cytosol. 3-oxoacyl-[acyl-carrier-protein] reductase (n-C6:0) (EC 1.1.1.100, 2.3.1.-, 2.3.1.85), encoded by fabG.
- (R)-3-Hydroxyhexanoyl-[acyl-carrier protein] -> H2O + Trans-Hex-2-enoyl-[acyl-carrier protein] in the cytosol. 3-hydroxyacyl-[acyl-carrier-protein] dehydratase (n-C6:0) (EC 2.3.1.-, 2.3.1.85, 2.3.1.86), encoded by fabA or fabZ.
- H+ + NADH + Trans-Hex-2-enoyl-[acyl-carrier protein] -> Hexanoyl-ACP (n-C6:0ACP) + NAD+ in the cytosol. Enoyl-[acyl-carrier-protein] reductase (NADH) (n-C6:0) (EC 2.3.1.-), encoded by fabI.
- H+ + Hexanoyl-ACP (n-C6:0ACP) + Malonyl-[acyl-carrier protein] -> 3-Oxooctanoyl-[acyl-carrier protein] + Acyl carrier protein + CO2 in the cytosol. 3-oxoacyl-[acyl-carrier-protein] synthase (n-C8:0) (EC 2.3.1.86), encoded by fabB or fabF.
- 3-Oxooctanoyl-[acyl-carrier protein] + H+ + NADPH <-> (R)-3-Hydroxyoctanoyl-[acyl-carrier protein] + NADP+ in the cytosol. 3-oxoacyl-[acyl-carrier-protein] reductase (n-C8:0) (EC 1.1.1.100, 2.3.1.-, 2.3.1.85), encoded by fabG.
- (R)-3-Hydroxyoctanoyl-[acyl-carrier protein] -> H2O + Trans-Oct-2-enoyl-[acyl-carrier protein] in the cytosol. 3-hydroxyacyl-[acyl-carrier-protein] dehydratase (n-C8:0) (EC 2.3.1.-, 2.3.1.85, 2.3.1.86), encoded by fabA or fabZ.
- H+ + NADH + Trans-Oct-2-enoyl-[acyl-carrier protein] -> NAD+ + Octanoyl-ACP (n-C8:0ACP) in the cytosol. Enoyl-[acyl-carrier-protein] reductase (NADH) (n-C8:0) (EC 2.3.1.-), encoded by fabI.
- H+ + Malonyl-[acyl-carrier protein] + Octanoyl-ACP (n-C8:0ACP) -> 3-Oxodecanoyl-[acyl-carrier protein] + Acyl carrier protein + CO2 in the cytosol. 3-oxoacyl-[acyl-carrier-protein] synthase (n-C10:0) (EC 2.3.1.86), encoded by fabB or fabF.
- 3-Oxodecanoyl-[acyl-carrier protein] + H+ + NADPH <-> (R)-3-Hydroxydecanoyl-[acyl-carrier protein] + NADP+ in the cytosol. 3-oxoacyl-[acyl-carrier-protein] reductase (n-C10:0) (EC 1.1.1.100, 2.3.1.-, 2.3.1.85), encoded by fabG.
- (R)-3-Hydroxydecanoyl-[acyl-carrier protein] -> H2O + Trans-Dec-2-enoyl-[acyl-carrier protein] in the cytosol. 3-hydroxyacyl-[acyl-carrier-protein] dehydratase (n-C10:0) (EC 2.3.1.-, 2.3.1.85, 2.3.1.86), encoded by fabA or fabZ.
- H+ + NADH + Trans-Dec-2-enoyl-[acyl-carrier protein] -> Decanoyl-ACP (n-C10:0ACP) + NAD+ in the cytosol. Enoyl-[acyl-carrier-protein] reductase (NADH) (n-C10:0) (EC 2.3.1.-), encoded by fabI.
- Decanoyl-ACP (n-C10:0ACP) + H+ + Malonyl-[acyl-carrier protein] -> 3-Oxododecanoyl-[acyl-carrier protein] + Acyl carrier protein + CO2 in the cytosol. 3-oxoacyl-[acyl-carrier-protein] synthase (n-C12:0) (EC 2.3.1.86), encoded by fabF or fabB.
- 3-Oxododecanoyl-[acyl-carrier protein] + H+ + NADPH <-> (R)-3-Hydroxydodecanoyl-[acyl-carrier protein] + NADP+ in the cytosol. 3-oxoacyl-[acyl-carrier-protein] reductase (n-C12:0) (EC 1.1.1.100, 2.3.1.-, 2.3.1.85), encoded by fabG.
- (R)-3-Hydroxydodecanoyl-[acyl-carrier protein] -> H2O + Trans-Dodec-2-enoyl-[acyl-carrier protein] in the cytosol. 3-hydroxyacyl-[acyl-carrier-protein] dehydratase (n-C12:0) (EC 2.3.1.-, 2.3.1.85, 2.3.1.86), encoded by fabZ or fabA.
- H+ + NADH + Trans-Dodec-2-enoyl-[acyl-carrier protein] -> Dodecanoyl-ACP (n-C12:0ACP) + NAD+ in the cytosol. Enoyl-[acyl-carrier-protein] reductase (NADH) (n-C12:0) (EC 2.3.1.-), encoded by fabI.
- Dodecanoyl-ACP (n-C12:0ACP) + H+ + Malonyl-[acyl-carrier protein] -> 3-Oxotetradecanoyl-[acyl-carrier protein] + Acyl carrier protein + CO2 in the cytosol. 3-oxoacyl-[acyl-carrier-protein] synthase (n-C14:0) (EC 2.3.1.86), encoded by fabB or fabF.
- 3-Oxotetradecanoyl-[acyl-carrier protein] + H+ + NADPH <-> (R)-3-Hydroxytetradecanoyl-[acyl-carrier protein] + NADP+ in the cytosol. 3-oxoacyl-[acyl-carrier-protein] reductase (n-C14:0) (EC 1.1.1.100, 2.3.1.-, 2.3.1.85), encoded by fabG.
- (R)-3-Hydroxytetradecanoyl-[acyl-carrier protein] -> H2O + Trans-Tetradec-2-enoyl-[acyl-carrier protein] in the cytosol. 3-hydroxyacyl-[acyl-carrier-protein] dehydratase (n-C14:0) (EC 2.3.1.-, 2.3.1.85, 2.3.1.86), encoded by fabA or fabZ.
- H+ + NADH + Trans-Tetradec-2-enoyl-[acyl-carrier protein] -> Myristoyl-ACP (n-C14:0ACP) + NAD+ in the cytosol. Enoyl-[acyl-carrier-protein] reductase (NADH) (n-C14:0) (EC 2.3.1.-), encoded by fabI.
- H+ + Malonyl-[acyl-carrier protein] + Myristoyl-ACP (n-C14:0ACP) -> 3-Oxohexadecanoyl-[acyl-carrier protein] + Acyl carrier protein + CO2 in the cytosol. 3-oxoacyl-[acyl-carrier-protein] synthase (n-C16:0) (EC 2.3.1.86), encoded by fabB or fabF.
- 3-Oxohexadecanoyl-[acyl-carrier protein] + H+ + NADPH <-> R-3-hydroxypalmitoyl-[acyl-carrier protein] + NADP+ in the cytosol. 3-oxoacyl-[acyl-carrier-protein] reductase (n-C16:0) (EC 1.1.1.100, 2.3.1.-, 2.3.1.85), encoded by fabG.
- R-3-hydroxypalmitoyl-[acyl-carrier protein] -> H2O + Trans-Hexadec-2-enoyl-[acyl-carrier protein] in the cytosol. 3-hydroxyacyl-[acyl-carrier-protein] dehydratase (n-C16:0) (EC 2.3.1.-, 2.3.1.85, 2.3.1.86), encoded by fabA or fabZ.
- H+ + NADH + Trans-Hexadec-2-enoyl-[acyl-carrier protein] -> NAD+ + Palmitoyl-ACP (n-C16:0ACP) in the cytosol. Enoyl-[acyl-carrier-protein] reductase (NADH) (n-C16:0) (EC 1.3.1.9), encoded by fabI.
- H+ + Malonyl-[acyl-carrier protein] + Palmitoyl-ACP (n-C16:0ACP) -> 3-Oxooctadecanoyl-[acyl-carrier protein] + Acyl carrier protein + CO2 in the cytosol. 3-oxoacyl-[acyl-carrier-protein] synthase (n-C18:0) (EC 2.3.1.41), encoded by fabF or fabB.
- 3-Oxooctadecanoyl-[acyl-carrier protein] + H+ + NADPH <-> (R)-3-Hydroxyoctadecanoyl-[acyl-carrier protein] + NADP+ in the cytosol. 3-oxoacyl-[acyl-carrier-protein] reductase (n-C18:0) (EC 1.1.1.100), encoded by fabG.
- (R)-3-Hydroxyoctadecanoyl-[acyl-carrier protein] -> H2O + Trans-octadec-2-enoyl-[acyl-carrier protein] in the cytosol. 3-hydroxyacyl-[acyl-carrier-protein] dehydratase (n-C18:0) (EC 2.3.1.-, 4.2.1.-, 4.2.1.61), encoded by fabA or fabZ.
- H+ + NADH + Trans-octadec-2-enoyl-[acyl-carrier protein] -> NAD+ + Octadecanoyl-ACP (n-C18:0ACP) in the cytosol. Enoyl-[acyl-carrier-protein] reductase (NADH) (n-C18:0) (EC 1.3.1.9), encoded by fabI.
- H+ + NADPH + Trans-octadec-2-enoyl-[acyl-carrier protein] -> NADP+ + Octadecanoyl-ACP (n-C18:0ACP) in the cytosol. Enoyl-[acyl-carrier-protein] reductase (NADPH) (n-C18:0) (EC 1.3.1.10), encoded by fabI.
- Acyl carrier protein + ATP + Tetradecanoate (n-C14:0) -> AMP + Myristoyl-ACP (n-C14:0ACP) + Diphosphate in the cytosol. Acyl-[acyl-carrier-protein] synthetase (n-C14:0) (EC 6.2.1.20), encoded by aas and acpP.
- H2O + Myristoyl-ACP (n-C14:0ACP) -> Acyl carrier protein + H+ + Tetradecanoate (n-C14:0) in the cytosol. Fatty-acyl-ACP hydrolase (EC 3.1.2.14), encoded by acpH.
- Acyl carrier protein + ATP + Tetradecenoate (n-C14:1) -> AMP + Diphosphate + Cis-tetradec-7-enoyl-[acyl-carrier protein] (n-C14:1) in the cytosol. Acyl-[acyl-carrier-protein] synthetase  (n-C14:1) (EC 6.2.1.20), encoded by aas and acpP.
- H+ + Malonyl-[acyl-carrier protein] + Cis-tetradec-7-enoyl-[acyl-carrier protein] (n-C14:1) -> 3-oxo-cis-palm-9-eoyl-[acyl-carrier protein] + Acyl carrier protein + CO2 in the cytosol. 3-oxoacyl-[acyl-carrier-protein] synthase (n-C16:1) (EC 2.3.1.41), encoded by fabB.
- 3-oxo-cis-palm-9-eoyl-[acyl-carrier protein] + H+ + NADPH -> (R)-3-hydroxy-cis-palm-9-eoyl-[acyl-carrier protein] + NADP+ in the cytosol. 3-oxoacyl-[acyl-carrier-protein] reductase (n-C16:1) (EC 1.1.1.100), encoded by fabG.
- (R)-3-hydroxy-cis-palm-9-eoyl-[acyl-carrier protein] -> H2O + Trans-3-cis-9-palmitoleoyl-[acyl-carrier protein] in the cytosol. 3-hydroxyacyl-[acyl-carrier-protein] dehydratase (n-C16:1) (EC 4.2.1.61), encoded by fabZ or fabA.
- H+ + NADH + Trans-3-cis-9-palmitoleoyl-[acyl-carrier protein] -> Cis-hexadec-9-enoyl-[acyl-carrier protein] (n-C16:1) + NAD+ in the cytosol. Enoyl-[acyl-carrier-protein] reductase (NADH) (n-C16:1) (EC 1.3.1.9), encoded by fabI.
- H+ + Cis-hexadec-9-enoyl-[acyl-carrier protein] (n-C16:1) + Malonyl-[acyl-carrier protein] -> 3-oxo-cis-vacc-11-enoyl-[acyl-carrier protein] + Acyl carrier protein + CO2 in the cytosol. 3-oxoacyl-[acyl-carrier-protein] synthase (n-C18:1) (EC 2.3.1.179), encoded by fabF.
- 3-oxo-cis-vacc-11-enoyl-[acyl-carrier protein] + H+ + NADPH -> (R)-3-hydroxy-cis-vacc-11-enoyl-[acyl-carrier protein] + NADP+ in the cytosol. 3-oxoacyl-[acyl-carrier-protein] reductase (n-C18:1) (EC 1.1.1.100), encoded by fabG.
- (R)-3-hydroxy-cis-vacc-11-enoyl-[acyl-carrier protein] -> H2O + Trans-3-cis-11-vacceoyl-[acyl-carrier protein] in the cytosol. 3-hydroxyacyl-[acyl-carrier-protein] dehydratase (n-C18:1) (EC 4.2.1.61), encoded by fabA or fabZ.
- H+ + NADH + Trans-3-cis-11-vacceoyl-[acyl-carrier protein] -> NAD+ + Cis-octadec-11-enoyl-[acyl-carrier protein] (n-C18:1) in the cytosol. Enoyl-[acyl-carrier-protein] reductase (NADH) (n-C18:1) (EC 1.3.1.9), encoded by fabI.
- H+ + NADPH + Trans-3-cis-11-vacceoyl-[acyl-carrier protein] -> NADP+ + Cis-octadec-11-enoyl-[acyl-carrier protein] (n-C18:1) in the cytosol. Enoyl-[acyl-carrier-protein] reductase (NADPH) (n-C18:1) (EC 1.3.1.10), encoded by fabI.
- Acyl carrier protein + ATP + Hexadecanoate (n-C16:0) -> AMP + Palmitoyl-ACP (n-C16:0ACP) + Diphosphate in the cytosol. Acyl-[acyl-carrier-protein] synthetase  (n-C16:0) (EC 6.2.1.20), encoded by aas and acpP.
- H2O + Palmitoyl-ACP (n-C16:0ACP) -> Acyl carrier protein + H+ + Hexadecanoate (n-C16:0) in the cytosol. Fatty-acyl-ACP hydrolase (EC 3.1.2.14), encoded by acpH.
- Acyl carrier protein + ATP + Hexadecenoate (n-C16:1) -> AMP + Cis-hexadec-9-enoyl-[acyl-carrier protein] (n-C16:1) + Diphosphate in the cytosol. Acyl-[acyl-carrier-protein] synthetase  (n-C16:1), encoded by aas and acpP.
- H2O + Cis-hexadec-9-enoyl-[acyl-carrier protein] (n-C16:1) -> Acyl carrier protein + H+ + Hexadecenoate (n-C16:1) in the cytosol. Fatty-acyl-ACP hydrolase (EC 3.1.2.14), encoded by acpH.
- Acyl carrier protein + ATP + Octadecenoate (n-C18:1) -> AMP + Cis-octadec-11-enoyl-[acyl-carrier protein] (n-C18:1) + Diphosphate in the cytosol. Acyl-[acyl-carrier-protein] synthetase  (n-C18:1), encoded by aas and acpP.
- Acyl carrier protein + ATP + Octadecanoate (n-C18:0) -> AMP + Octadecanoyl-ACP (n-C18:0ACP) + Diphosphate in the cytosol. Acyl-[acyl-carrier-protein] synthetase  (n-C18:0) (EC 6.2.1.20), encoded by aas and acpP.
- Acyl carrier protein + ATP + Dodecanoate (n-C12:0) -> AMP + Dodecanoyl-ACP (n-C12:0ACP) + Diphosphate in the cytosol. Acyl-[acyl-carrier-protein] synthetase  (n-C12:0) (EC 6.2.1.), encoded by aas and acpP.
- Dodecanoyl-ACP (n-C12:0ACP) + H2O -> Acyl carrier protein + Dodecanoate (n-C12:0) + H+ in the cytosol. Fatty-acyl-ACP hydrolase (EC 3.1.2.21), encoded by acpH.
- Acyl carrier protein + ATP + Decanoate (n-C10:0) -> AMP + Decanoyl-ACP (n-C10:0ACP) + Diphosphate in the cytosol. Acyl-[acyl-carrier-protein] synthetase  (n-C10:0) (EC 6.2.1.20), encoded by aas and acpP.
- Decanoyl-ACP (n-C10:0ACP) + H2O -> Acyl carrier protein + Decanoate (n-C10:0) + H+ in the cytosol. Fatty-acyl-ACP hydrolase (EC 3.1.2.21), encoded by acpH.
- Acyl carrier protein + ATP + Octanoate (n-C8:0) -> AMP + Octanoyl-ACP (n-C8:0ACP) + Diphosphate in the cytosol. Acyl-[acyl-carrier-protein] synthetase  (n-C8:0) (EC 6.2.1.), encoded by aas and acpP.
- H2O + Octanoyl-ACP (n-C8:0ACP) -> Acyl carrier protein + H+ + Octanoate (n-C8:0) in the cytosol. Fatty-acyl-ACP hydrolase (EC 3.1.2.21), encoded by acpH.
- H+ + NADPH + Trans-3-cis-9-palmitoleoyl-[acyl-carrier protein] -> Cis-hexadec-9-enoyl-[acyl-carrier protein] (n-C16:1) + NADP+ in the cytosol. Enoyl-[acyl-carrier-protein] reductase (NADPH) (n-C16:1) (EC 1.3.1.10), encoded by fabI.
- H2O + Cis-tetradec-7-enoyl-[acyl-carrier protein] (n-C14:1) -> Acyl carrier protein + H+ + Tetradecenoate (n-C14:1) in the cytosol. Fatty-acyl-ACP hydrolase (EC 3.1.2.14), encoded by acpH.
- H+ + NADPH + Trans-Hexadec-2-enoyl-[acyl-carrier protein] -> NADP+ + Palmitoyl-ACP (n-C16:0ACP) in the cytosol. Enoyl-[acyl-carrier-protein] reductase (NADPH) (n-C16:0) (EC 1.3.1.10), encoded by fabI.
- H+ + NADPH + Trans-Tetradec-2-enoyl-[acyl-carrier protein] -> Myristoyl-ACP (n-C14:0ACP) + NADP+ in the cytosol. Enoyl-[acyl-carrier-protein] reductase (NADPH) (n-C14:0) (EC 2.3.1.86), encoded by fabI.
- H+ + NADPH + Trans-Dodec-2-enoyl-[acyl-carrier protein] -> Dodecanoyl-ACP (n-C12:0ACP) + NADP+ in the cytosol. Enoyl-[acyl-carrier-protein] reductase (NADPH) (n-C12:0) (EC 2.3.1.86), encoded by fabI.
- H+ + NADPH + Trans-Dec-2-enoyl-[acyl-carrier protein] -> Decanoyl-ACP (n-C10:0ACP) + NADP+ in the cytosol. Enoyl-[acyl-carrier-protein] reductase (NADPH) (n-C10:0) (EC 2.3.1.86), encoded by fabI.
- Trans-Dec-2-enoyl-[acyl-carrier protein] <-> Cis-dec-3-enoyl-[acyl-carrier protein] (n-C10:1) in the cytosol. Trans-2-decenoyl-ACP isomerase, encoded by fabA.
- Cis-dec-3-enoyl-[acyl-carrier protein] (n-C10:1) + H+ + Malonyl-[acyl-carrier protein] -> 3-oxo-cis-dodec-5-enoyl-[acyl-carrier protein] + Acyl carrier protein + CO2 in the cytosol. 3-oxoacyl-[acyl-carrier-protein] synthase (n-C12:1) (EC 2.3.1.41), encoded by fabB.
- 3-oxo-cis-dodec-5-enoyl-[acyl-carrier protein] + H+ + NADPH -> (R)-3-hydroxy-cis-dodec-5-enoyl-[acyl-carrier protein] + NADP+ in the cytosol. 3-oxoacyl-[acyl-carrier-protein] reductase (n-C12:1) (EC 1.1.1.100), encoded by fabG.
- (R)-3-hydroxy-cis-dodec-5-enoyl-[acyl-carrier protein] -> H2O + Trans-3-cis-5-dodecenoyl-[acyl-carrier protein] in the cytosol. 3-hydroxyacyl-[acyl-carrier-protein] dehydratase (n-C12:1) (EC 4.2.1.61), encoded by fabZ or fabA.
- H+ + NADH + Trans-3-cis-5-dodecenoyl-[acyl-carrier protein] -> Cis-dodec-5-enoyl-[acyl-carrier protein] (n-C12:1) + NAD+ in the cytosol. Enoyl-[acyl-carrier-protein] reductase (NADH) (n-C12:1) (EC 1.3.1.9), encoded by fabI.
- Cis-dodec-5-enoyl-[acyl-carrier protein] (n-C12:1) + H+ + Malonyl-[acyl-carrier protein] -> 3-oxo-cis-myristol-7-eoyl-[acyl-carrier protein] + Acyl carrier protein + CO2 in the cytosol. 3-oxoacyl-[acyl-carrier-protein] synthase (n-C14:1) (EC 2.3.1.41), encoded by fabB.
- 3-oxo-cis-myristol-7-eoyl-[acyl-carrier protein] + H+ + NADPH -> (R)-3-hydroxy-cis-myristol-7-eoyl-[acyl-carrier protein] + NADP+ in the cytosol. 3-oxoacyl-[acyl-carrier-protein] reductase (n-C14:1) (EC 1.1.1.100), encoded by fabG.
- (R)-3-hydroxy-cis-myristol-7-eoyl-[acyl-carrier protein] -> H2O + Trans-3-cis-7-myristoleoyl-[acyl-carrier protein] in the cytosol. 3-hydroxyacyl-[acyl-carrier-protein] dehydratase (n-C14:1) (EC 4.2.1.61), encoded by fabA or fabZ.
- H+ + NADH + Trans-3-cis-7-myristoleoyl-[acyl-carrier protein] -> NAD+ + Cis-tetradec-7-enoyl-[acyl-carrier protein] (n-C14:1) in the cytosol. Enoyl-[acyl-carrier-protein] reductase (NADH) (n-C14:1) (EC 1.3.1.9), encoded by fabI.
- H+ + NADPH + Trans-3-cis-7-myristoleoyl-[acyl-carrier protein] -> NADP+ + Cis-tetradec-7-enoyl-[acyl-carrier protein] (n-C14:1) in the cytosol. Enoyl-[acyl-carrier-protein] reductase (NADPH) (n-C14:1) (EC 1.3.1.10), encoded by fabI.
- H+ + NADPH + Trans-3-cis-5-dodecenoyl-[acyl-carrier protein] -> Cis-dodec-5-enoyl-[acyl-carrier protein] (n-C12:1) + NADP+ in the cytosol. Enoyl-[acyl-carrier-protein] reductase (NADPH) (n-C12:1) (EC 1.3.1.10), encoded by fabI.
- H+ + NADPH + Trans-Oct-2-enoyl-[acyl-carrier protein] -> NADP+ + Octanoyl-ACP (n-C8:0ACP) in the cytosol. Enoyl-[acyl-carrier-protein] reductase (NADPH) (n-C8:0) (EC 2.3.1.86), encoded by fabI.
- H+ + NADPH + Trans-Hex-2-enoyl-[acyl-carrier protein] -> Hexanoyl-ACP (n-C6:0ACP) + NADP+ in the cytosol. Enoyl-[acyl-carrier-protein] reductase (NADPH) (n-C6:0) (EC 2.3.1.86), encoded by fabI.
- But-2-enoyl-[acyl-carrier protein] + H+ + NADPH -> Butyryl-ACP (n-C4:0ACP) + NADP+ in the cytosol. Enoyl-[acyl-carrier-protein] reductase (NADPH) (n-C4:0) (EC 2.3.1.86), encoded by fabI.
- 2 D-Alanine + ATP <-> ADP + D-Alanyl-D-alanine + H+ + Phosphate in the cytosol. D-alanine-D-alanine ligase (reversible) (EC 6.3.2.4), encoded by ddlA or ddlB.
- D-Alanyl-D-alanine + ATP + UDP-N-acetylmuramoyl-L-alanyl-D-gamma-glutamyl-meso-2,6-diaminopimelate -> ADP + H+ + Phosphate + UDP-N-acetylmuramoyl-L-alanyl-D-glutamyl-meso-2,6-diaminopimeloyl-D-alanyl-D-alanine in the cytosol. UDP-N-acetylmuramoyl-L-alanyl-D-glutamyl-meso-2,6-diaminopimeloyl-D-alanyl-D-alanine synthetase (EC 6.3.2.10), encoded by murF.
- Undecaprenyl phosphate + UDP-N-acetylmuramoyl-L-alanyl-D-glutamyl-meso-2,6-diaminopimeloyl-D-alanyl-D-alanine -> Undecaprenyl-diphospho-N-acetylmuramoyl-L-alanyl-D-glutamyl-meso-2,6-diaminopimeloyl-D-alanyl-D-alanine + UMP in the cytosol. Phospho-N-acetylmuramoyl-pentapeptide-transferase (meso-2,6-diaminopimelate) (EC 2.7.8.13), encoded by mraY.
- UDP-N-acetyl-D-glucosamine + Undecaprenyl-diphospho-N-acetylmuramoyl-L-alanyl-D-glutamyl-meso-2,6-diaminopimeloyl-D-alanyl-D-alanine -> H+ + Undecaprenyl-diphospho-N-acetylmuramoyl-(N-acetylglucosamine)-L-ala-D-glu-meso-2,6-diaminopimeloyl-D-ala-D-ala + UDP in the cytosol. UDP-N-acetylglucosamine-N-acetylmuramyl-(pentapeptide)pyrophosphoryl-undecaprenol N-acetylglucosamine transferase (EC 2.4.1.227), encoded by murG.
- Ethanolamine -> Acetaldehyde + Ammonium in the cytosol. Ethanolamine ammonia-lyase (EC 4.3.1.7), encoded by eutC and eutB.
- ATP [cytosol] + CoA [cytosol] + Decanoate (n-C10:0) [periplasm] + H+ [periplasm] -> AMP [cytosol] + Decanoyl-CoA (n-C10:0CoA) [cytosol] + H+ [cytosol] + Diphosphate [cytosol]. Fatty-acid-CoA ligase (decanoate transport via vectoral Co-A coupling), encoded by fadD or fadK.
- Decanoyl-CoA (n-C10:0CoA) + H2O -> CoA + Decanoate (n-C10:0) + H+ in the cytosol. Fatty-acid-CoA thioesterase (decanoate) (EC 3.1.2.2), encoded by tesB.
- ATP [cytosol] + CoA [cytosol] + Dodecanoate (n-C12:0) [periplasm] + H+ [periplasm] -> AMP [cytosol] + Dodecanoyl-CoA (n-C12:0CoA) [cytosol] + H+ [cytosol] + Diphosphate [cytosol]. Fatty-acid-CoA ligase (dodecanoate transport via vectoral Co-A coupling), encoded by fadK or fadD.
- Dodecanoyl-CoA (n-C12:0CoA) + H2O -> CoA + Dodecanoate (n-C12:0) + H+ in the cytosol. Fatty-acid-CoA thioesterase (dodecanoate) (EC 3.1.2.2), encoded by tesB.
- ATP [cytosol] + CoA [cytosol] + H+ [periplasm] + Tetradecanoate (n-C14:0) [periplasm] -> AMP [cytosol] + H+ [cytosol] + Diphosphate [cytosol] + Tetradecanoyl-CoA (n-C14:0CoA) [cytosol]. Fatty-acid-CoA ligase (tetradecanoate transport via vectoral Co-A coupling), encoded by fadK or fadD.
- H2O + Tetradecanoyl-CoA (n-C14:0CoA) -> CoA + H+ + Tetradecanoate (n-C14:0) in the cytosol. Fatty-acid-CoA thioesterase (tetradecanoate) (EC 3.1.2.2), encoded by tesB.
- ATP [cytosol] + CoA [cytosol] + H+ [periplasm] + Tetradecenoate (n-C14:1) [periplasm] -> AMP [cytosol] + H+ [cytosol] + Diphosphate [cytosol] + Tetradecenoyl-CoA (n-C14:1CoA) [cytosol]. Fatty-acid-CoA ligase (tetradecenoate transport via vectoral Co-A coupling), encoded by fadK or fadD.
- H2O + Tetradecenoyl-CoA (n-C14:1CoA) -> CoA + H+ + Tetradecenoate (n-C14:1) in the cytosol. Fatty-acid-CoA thioesterase (tetradecenoate), encoded by tesB.
- ATP [cytosol] + CoA [cytosol] + H+ [periplasm] + Hexadecanoate (n-C16:0) [periplasm] -> AMP [cytosol] + H+ [cytosol] + Palmitoyl-CoA (n-C16:0CoA) [cytosol] + Diphosphate [cytosol]. Fatty-acid-CoA ligase (hexadecanoate transport via vectoral Co-A coupling), encoded by fadK or fadD.
- H2O + Palmitoyl-CoA (n-C16:0CoA) -> CoA + H+ + Hexadecanoate (n-C16:0) in the cytosol. Fatty-acid-CoA thioesterase (hexadecanoate) (EC 3.1.2.2, 3.1.2.22), encoded by tesB.
- ATP [cytosol] + CoA [cytosol] + H+ [periplasm] + Hexadecenoate (n-C16:1) [periplasm] -> AMP [cytosol] + H+ [cytosol] + Hexadecenoyl-CoA (n-C16:1CoA) [cytosol] + Diphosphate [cytosol]. Fatty-acid-CoA ligase (hexadecenoate transport via vectoral Co-A coupling), encoded by fadD or fadK.
- H2O + Hexadecenoyl-CoA (n-C16:1CoA) -> CoA + H+ + Hexadecenoate (n-C16:1) in the cytosol. Fatty-acid-CoA thioesterase (hexadecenoate), encoded by tesB.
- ATP [cytosol] + CoA [cytosol] + H+ [periplasm] + Octadecanoate (n-C18:0) [periplasm] -> AMP [cytosol] + H+ [cytosol] + Diphosphate [cytosol] + Stearoyl-CoA (n-C18:0CoA) [cytosol]. Fatty-acid-CoA ligase (octadecanoate transport via vectoral Co-A coupling), encoded by fadK or fadD.
- H2O + Stearoyl-CoA (n-C18:0CoA) -> CoA + H+ + Octadecanoate (n-C18:0) in the cytosol. Fatty-acid-CoA thioesterase (octadecanoate) (EC 3.1.2.2), encoded by tesB.
- ATP [cytosol] + CoA [cytosol] + H+ [periplasm] + Octadecenoate (n-C18:1) [periplasm] -> AMP [cytosol] + H+ [cytosol] + Octadecenoyl-CoA (n-C18:1CoA) [cytosol] + Diphosphate [cytosol]. Fatty-acid-CoA ligase (octadecenoate transport via vectoral Co-A coupling), encoded by fadD or fadK.
- H2O + Octadecenoyl-CoA (n-C18:1CoA) -> CoA + H+ + Octadecenoate (n-C18:1) in the cytosol. Fatty-acid-CoA thioesterase (octadecenoate), encoded by tesB.
- ATP [cytosol] + CoA [cytosol] + H+ [periplasm] + Hexanoate (n-C6:0) [periplasm] -> AMP [cytosol] + H+ [cytosol] + Hexanoyl-CoA (n-C6:0CoA) [cytosol] + Diphosphate [cytosol]. Fatty-acid-CoA ligase (hexanoate transport via vectoral Co-A coupling), encoded by fadD or fadK.
- H2O + Hexanoyl-CoA (n-C6:0CoA) -> CoA + H+ + Hexanoate (n-C6:0) in the cytosol. Fatty-acid-CoA thioesterase (hexanoate), encoded by tesB.
- ATP [cytosol] + CoA [cytosol] + H+ [periplasm] + Octanoate (n-C8:0) [periplasm] -> AMP [cytosol] + H+ [cytosol] + Octanoyl-CoA (n-C8:0CoA) [cytosol] + Diphosphate [cytosol]. Fatty-acid-CoA ligase (octanoate transport via vectoral Co-A coupling), encoded by fadD or fadK.
- H2O + Octanoyl-CoA (n-C8:0CoA) -> CoA + H+ + Octanoate (n-C8:0) in the cytosol. Fatty-acid-CoA thioesterase (octanoate), encoded by tesB.
- Acetyl-CoA + D-Glucosamine 1-phosphate -> N-Acetyl-D-glucosamine 1-phosphate + CoA + H+ in the cytosol. Glucosamine-1-phosphate N-acetyltransferase (EC 2.3.1.157, 2.3.1.4), encoded by glmU.
- N-Acetyl-D-glucosamine 1-phosphate + H+ + UTP -> Diphosphate + UDP-N-acetyl-D-glucosamine in the cytosol. UDP-N-acetylglucosamine diphosphorylase (EC 2.7.7.23), encoded by glmU.
- UDP-N-acetyl-D-glucosamine + Undecaprenyl phosphate -> UMP + Undecaprenyl diphospho N-acetyl-glucosamine in the cytosol. UDP-N-acetylglucosamine:undecaprenylphosphate N-acetylglucosamine -1-phosphate transferase, encoded by wecA.
- UDP-N-acetyl-D-mannosaminouronate + Undecaprenyl diphospho N-acetyl-glucosamine -> H+ + UDP + Undecaprenyl-diphospho-N-acetylglucosamine-N-acetylmannosaminuronate in the cytosol. UDP-N-acetyl-D-mannosaminuronic acid transferase (EC 2.4.1.180), encoded by rffM.
- DTDP-4-acetamido-4,6-dideoxy-D-galactose + Undecaprenyl-diphospho-N-acetylglucosamine-N-acetylmannosaminuronate -> DTDP + H+ + Undecaprenyl-diphospho N-acetylglucosamine-N-acetylmannosaminuronate-N-acetamido-4,6-dideoxy-D-galactose in the cytosol. DTDP-N-4-acetamido-4,6-dideoxy-D-galactose transferase (EC 2.4.1.325), encoded by wecF.
- UDP-N-acetyl-D-glucosamine <-> UDP-N-acetyl-D-mannosamine in the cytosol. UDP-N-acetylglucosamine 2-epimerase (EC 5.1.3.14), encoded by wecB.
- H2O + 2 NAD+ + UDP-N-acetyl-D-mannosamine -> 3 H+ + 2 NADH + UDP-N-acetyl-D-mannosaminouronate in the cytosol. UDP-N-acetyl-D-mannosamine oxidoreductase (EC 1.1.1.336), encoded by wecC.
- Phosphoenolpyruvate + UDP-N-acetyl-D-glucosamine -> Phosphate + UDP-N-acetyl-3-O-(1-carboxyvinyl)-D-glucosamine in the cytosol. UDP-N-acetylglucosamine 1-carboxyvinyltransferase (EC 2.5.1.7), encoded by murA.
- H+ + NADPH + UDP-N-acetyl-3-O-(1-carboxyvinyl)-D-glucosamine -> NADP+ + UDP-N-acetylmuramate in the cytosol. UDP-N-acetylenolpyruvoylglucosamine reductase (EC 1.3.1.98), encoded by murB.
- L-Alanine + ATP + UDP-N-acetylmuramate -> ADP + H+ + Phosphate + UDP-N-acetylmuramoyl-L-alanine in the cytosol. UDP-N-acetylmuramoyl-L-alanine synthetase (EC 6.3.2.8), encoded by murC.
- ATP + D-Glutamate + UDP-N-acetylmuramoyl-L-alanine -> ADP + H+ + Phosphate + UDP-N-acetylmuramoyl-L-alanyl-D-glutamate in the cytosol. UDP-N-acetylmuramoyl-L-alanyl-D-glutamate synthetase (EC 6.3.2.9), encoded by murD.
- Meso-2,6-Diaminoheptanedioate + ATP + UDP-N-acetylmuramoyl-L-alanyl-D-glutamate -> ADP + H+ + Phosphate + UDP-N-acetylmuramoyl-L-alanyl-D-gamma-glutamyl-meso-2,6-diaminopimelate in the cytosol. UDP-N-acetylmuramoyl-L-alanyl-D-glutamyl-meso-2,6-diaminopimelate synthetase (EC 6.3.2.13), encoded by murE.
- DTTP + D-Glucose 1-phosphate + H+ -> DTDPglucose + Diphosphate in the cytosol. Glucose-1-phosphate thymidylyltransferase (EC 2.7.7.24), encoded by rfbA or rffH.
- DTDPglucose -> DTDP-4-dehydro-6-deoxy-D-glucose + H2O in the cytosol. DTDPglucose 4,6-dehydratase (EC 4.2.1.46), encoded by rffG or rfbB.
- DTDP-4-dehydro-6-deoxy-D-glucose + L-Glutamate -> 2-Oxoglutarate + DTDP-4-amino-4,6-dideoxy-D-galactose in the cytosol. DTDP-4-amino-4,6-dideoxy-D-glucose transaminase (EC 2.6.1.59), encoded by wecE.
- Acetyl-CoA + DTDP-4-amino-4,6-dideoxy-D-galactose -> CoA + DTDP-4-acetamido-4,6-dideoxy-D-galactose + H+ in the cytosol. DTDP-4-amino-4,6-dideoxy-D-glucose acetyltransferase (EC 2.3.1.210), encoded by rffC.
- DTDP-4-dehydro-6-deoxy-D-glucose -> DTDP-4-dehydro-6-deoxy-L-mannose in the cytosol. DTDP-4-dehydrorhamnose 3,5-epimerase (EC 5.1.3.13), encoded by rfbC.
- DTDP-4-dehydro-6-deoxy-L-mannose + H+ + NADPH -> DTDP-L-rhamnose + NADP+ in the cytosol. DTDP-4-dehydrorhamnose reductase (EC 1.1.1.133), encoded by rfbD.
- D-Glucose 1-phosphate + H+ + UTP -> Diphosphate + UDPglucose in the cytosol. UTP-glucose-1-phosphate uridylyltransferase (irreversible) (EC 2.7.7.64, 2.7.7.9), encoded by galU.
- H2O + 2 NAD+ + UDPglucose -> 3 H+ + 2 NADH + UDP-D-glucuronate in the cytosol. UDPglucose 6-dehydrogenase (EC 1.1.1.22), encoded by ugd.
- D-Fructose 6-phosphate + L-Glutamine -> D-Glucosamine 6-phosphate + L-Glutamate in the cytosol. Glutamine-fructose-6-phosphate transaminase (EC 2.6.1.16), encoded by glmS.
- D-Glucosamine 1-phosphate <-> D-Glucosamine 6-phosphate in the cytosol. Phosphoglucosamine mutase (EC 5.4.2.10), encoded by glmM.
- D-Glutamate <-> L-Glutamate in the cytosol. Glutamate racemase (EC 5.1.1.3), encoded by murI.
- H2O + 1D-myo-Inositol 1-phosphate -> Myo-Inositol + Phosphate in the cytosol. Myo-inositol 1-phosphatase (EC 3.1.3.25), encoded by suhB.
- H2O + Undecaprenyl diphosphate -> H+ + Phosphate + Undecaprenyl phosphate in the cytosol. Undecaprenyl-diphosphatase, encoded by ybjG or pgpB or bacA.
- H2O + Undecaprenyl diphosphate -> H+ + Phosphate + Undecaprenyl phosphate in the periplasm. Undecaprenyl-diphosphatase (periplasm), encoded by pgpB or bacA or ybjG.
- UDPgalactose -> UDP-D-galacto-1,4-furanose in the cytosol. UDPgalactopyranose mutase (EC 5.4.99.9), encoded by glf.
- GDP-4-dehydro-6-deoxy-D-mannose -> GDP-4-oxo-L-fucose in the cytosol. GDP-4-dehydro-6-deoxy-D-mannose epimerase (EC 5), encoded by fcl.
- GDP-4-oxo-L-fucose + H+ + NADPH -> GDP-L-fucose + NADP+ in the cytosol. GDP-4-oxo-L-fucose reductase (EC 1.1.1.271), encoded by fcl.
- GDP-D-mannose + H2O -> GDP + H+ + D-Mannose in the cytosol. GDP-mannose mannosyl hydrolase, encoded by gmm.
- GDP-D-mannose + H2O -> GMP + 2 H+ + D-Mannose 1-phosphate in the cytosol. GDP-mannose phyrophosphatase (EC 3.6.1.-, 3.6.1.21), encoded by nudK.
- GDP + H+ + D-Mannose 1-phosphate -> GDP-D-mannose + Phosphate in the cytosol. Mannose-1-phosphate guanylyltransferase (GDP) (EC 2.7.7.22), encoded by cpsB.
- GDP-D-mannose -> GDP-4-dehydro-6-deoxy-D-mannose + H2O in the cytosol. GDP-D-mannose dehydratase (EC 4.2.1.47), encoded by gmd.

Subsystem: Cell Envelope Biosynthesis